Organism: Escherichia coli (strain SMS-3-5 / SECEC)
Category: Metabolite Pathway / Metabolic
Propagated by homology from SMP0001048

Reactions among these elements
1. acyl-[acp]  + Glycerol 3-phosphate => a holo-[acyl-carrier protein] + LysoPA(14:0/0:0); catalysed by glycerol-3-phosphate acyltransferase
2. PG(14:0/16:0) + PE(14:0/16:0) => CL(14:0/16:0/14:0/16:0) + Ethanolamine; catalysed by cardiolipin synthase c
3. PA(14:0/16:0) + Hydrogen Ion + Cytidine triphosphate => Pyrophosphate + CDP-DG(14:0/16:0); catalysed by Phosphatidate cytidylyltransferase
4. CDP-DG(14:0/16:0) + Glycerol 3-phosphate => PGP(14:0/16:0) + Hydrogen Ion + Cytidine monophosphate; catalysed by CDP-diacylglycerol--glycerol-3-phosphate 3-phosphatidyltransferase
5. Tetradecanoyl-CoA  + Glycerol 3-phosphate => Coenzyme A + LysoPA(14:0/0:0); catalysed by Glycerol-3-phosphate acyltransferase, glycerol-3-phosphate acyltransferase

Proteins
Glycerol-3-phosphate acyltransferase (plsB, B1LPK6); Phosphoglucosamine mutase; 1-acyl-sn-glycerol-3-phosphate acyltransferase; Phosphatidate cytidylyltransferase; Cardiolipin synthase C; CDP-diacylglycerol--glycerol-3-phosphate 3-phosphatidyltransferase; Phosphatidylglycerophosphatase A; Cardiolipin synthase B; Cardiolipin synthase A; Pyruvate dehydrogenase

Genes in the diagram
glmM, plsC, cdsA2, clsC, cysP, pgsA, EcSMS35_0868, pgpA, clsB, clsA

Metabolites
acyl-[acp] ; a holo-[acyl-carrier protein]; Carbon dioxide; CDP-DG(14:0/16:0); CL(14:0/16:0/14:0/16:0); Coenzyme A; Cytidine monophosphate; Cytidine triphosphate; Dihydroxyacetone phosphate; diphosphate; Ethanolamine; Glycerol; Glycerol 3-phosphate; Hydrogen Ion; L-Serine; LysoPA(14:0/0:0); NADP; NADPH; PA(14:0/16:0); PE(14:0/16:0); PG(14:0/16:0); PGP(14:0/16:0); Phosphate; Protein; PS(14:0/16:0); Pyrophosphate; Tetradecanoyl-CoA ; Water

Description
Phospholipids are membrane components in E. coli. The major phospholipids of E. coli are phosphatidylethanolamine, phosphatidylglycerol, and cardiolipin. All phospholipids contain sn-glycerol-3-phosphate esterified with fatty acids at the sn-1 and sn-2 positions. The reaction starts from a glycerone phosphate (dihydroxyacetone phosphate) produced in glycolysis. The glycerone phosphate is transformed into an sn-glycerol 3-phosphate (glycerol 3 phosphate) by NADPH-driven glycerol-3-phosphate dehydrogenase. sn-Glycerol 3-phosphate is transformed to a 1-acyl-sn-glycerol 3-phosphate (lysophosphatidic acid). This can be achieved by an sn-glycerol-3-phosphate acyltransferase that interacts either with a long-chain acyl-CoA or with an acyl-[acp]. The 1-acyl-sn-glycerol 3-phosphate is transformed into a 1,2-diacyl-sn-glycerol 3-phosphate (phosphatidic acid) through a 1-acylglycerol-3-phosphate O-acyltransferase. This compound is then converted into a CPD-diacylglycerol through a CTP phosphatidate cytididyltransferase. CPD-diacylglycerol can be transformed either into an L-1-phosphatidylserine or an L-1-phosphatidylglycerol-phosphate through a phosphatidylserine synthase or a phosphatidylglycerophosphate synthase, respectively. The L-1-phosphatidylserine transforms into L-1-phosphatidylethanolamine through a phosphatidylserine decarboxylase. On the other hand, L-1-phosphatidylglycerol-phosphate gets transformed into an L-1-phosphatidyl-glycerol through a phosphatidylglycerophosphatase. These 2 products combine to produce a cardiolipin and an ethanolamine. The L-1 phosphatidyl-glycerol can also interact with cardiolipin synthase resulting in a glycerol and a cardiolipin.

References
PMID 18708504

Pathway: Phospholipid Biosynthesis CL(14:0/16:0/14:0/16:0) (SMP0575853)